Pyrimidine synthesis in Helicobacter pylori GAM252T
Subsystem of AGORA2 Helicobacter pylori GAM252T, a genome-scale metabolic model of Helicobacter pylori GAM252T, version 2.01. It holds 9 reactions and 11 genes.
Reactions are grouped by the subsystem they have in other AGORA2 strains.

1. Carbamoyl-Phosphate Synthase (Glutamine-Hydrolysing), EC 6.3.5.5
   2 ATP + L-glutamine + H2O + Bicarbonate → 2 ADP + Carbamoyl phosphate + L-glutamate + 2 H+ + phosphate  (cytoplasm)
   Genes: 1159042.3.1481_4.peg or 1159042.3.705_1.peg
   Rhea 18636; KEGG R00575; MetaNetX MNXR96485

2. aspartate carbamoyltransferase, EC 2.1.3.2
   L-aspartate + Carbamoyl phosphate → N-Carbamoyl-L-aspartate + H+ + phosphate  (cytoplasm)
   Genes: 1159042.3.567_5.peg
   Rhea 20016; KEGG R01397; MetaNetX MNXR96080

3. Dihydroorotase, EC 3.5.2.3
   (S)-dihydroorotate + H2O ⇌ N-Carbamoyl-L-aspartate + H+  (cytoplasm)
   Genes: 1159042.3.1397_6.peg
   Rhea 24299; KEGG R01993; MetaNetX MNXR97428

4. CTP Synthase (Glutamine), EC 6.3.4.2
   ATP + L-glutamine + H2O + UTP → ADP + CTP + L-glutamate + 2 H+ + phosphate  (cytoplasm)
   Genes: 1159042.3.587_19.peg
   Rhea 26429; KEGG R00573; MetaNetX MNXR96945

5. dihydoorotic acid dehydrogenase (quinone8), EC 1.3.5.2
   (S)-dihydroorotate + Ubiquinone-8 → Orotate + Ubiquinol-8  (cytoplasm)
   Genes: 1159042.3.495_7.peg
   MetaNetX MNXR68704

6. Orotidine-5-phosphate pyrophosphate phosphoribosyltransferase, EC 2.4.2.10
   Orotate + 5-Phospho-alpha-D-ribose 1-diphosphate → Orotidine 5-phosphate + Diphosphate  (cytoplasm)
   Genes: 1159042.3.951_13.peg
   MetaNetX MNXR69599

7. Orotidine-5-Phosphate Decarboxylase, EC 4.1.1.23
   H+ + Orotidine 5-phosphate → CO2 + UMP  (cytoplasm)
   Genes: 1159042.3.411_14.peg
   Rhea 11599; KEGG R00965; MetaNetX MNXR102190

8. dihydroorotic acid (menaquinone-8), EC 1.3.5.2
   (S)-dihydroorotate + Menaquinone 8 → Menaquinol 8 + Orotate  (cytoplasm)
   Genes: 1159042.3.495_7.peg
   MetaNetX MNXR26702

9. yUMP synthetase, EC 4.2.1.70
   alpha-D-Ribose 5-phosphate + uracil ⇌ H2O + Pseudouridine 5-phosphate  (cytoplasm)
   Genes: (HMPREF1414_RS08090 and unknown genes and HMPREF1414_RS03300 and HMPREF1414_RS05250 and unknown genes
   MetaNetX MNXR70083